# Cardiolipin Biosynthesis CL(16:1(9Z)/16:1(9Z)/18:4(6Z,9Z,12Z,15Z)/20:5(5Z,8Z,11Z,14Z,17Z)) (SMP0209791)

Organism: Homo sapiens
Category: Metabolite Pathway / Metabolic

## Summary
Cardiolipin (CL) is an important component of the inner mitochondrial membrane where it constitutes about 20% of the total lipid composition. It is essential for the optimal function of numerous enzymes that are involved in mitochondrial energy metabolism (Wikipedia). Cardiolipin biosynthesis occurs mainly in the mitochondria, but there also exists an alternative synthesis route for CDP-diacylglycerol that takes place in the endoplasmic reticulum. This second route may supplement this pathway. All membrane-localized enzymes are coloured dark green in the image. First, dihydroxyacetone phosphate (or glycerone phosphate) from glycolysis is used by the cytosolic enzyme glycerol-3-phosphate dehydrogenase [NAD(+)] to synthesize sn-glycerol 3-phosphate. Second, the mitochondrial outer membrane enzyme glycerol-3-phosphate acyltransferase esterifies an acyl-group to the sn-1 position of sn-glycerol 3-phosphate to form 1-acyl-sn-glycerol 3-phosphate (lysophosphatidic acid or LPA). Third, the enzyme 1-acyl-sn-glycerol-3-phosphate acyltransferase converts LPA into phosphatidic acid (PA or 1,2-diacyl-sn-glycerol 3-phosphate) by esterifying an acyl-group to the sn-2 position of the glycerol backbone. PA is then transferred to the inner mitochondrial membrane to continue cardiolipin synthesis. Fourth, magnesium-dependent phosphatidate cytidylyltransferase catalyzes the conversion of PA into CDP-diacylglycerol. Fifth, CDP-diacylglycerol--glycerol-3-phosphate 3-phosphatidyltransferase synthesizes phosphatidylglycerophosphate (PGP). Sixth, phosphatidylglycerophosphatase and protein-tyrosine phosphatase dephosphorylates PGP to form phosphatidylglycerol (PG). Last, cardiolipin synthase catalyzes the synthesis of cardiolipin by transferring a phosphatidyl group from a second CDP-diacylglycerol to PG. It requires a divalent metal cation cofactor.

## References
PMID 16678169, PMID 21173190, PMID 22409430, PMID 18238778, PMID 24549054, PMID 7772607, PMID 14702039, PMID 17974005